Tryptophan metabolism in Limosilactobacillus reuteri
Subsystem of Lactobacillus reuteri strain 482_54 (Tjmoutinho/Lactobacillus), a genome-scale metabolic model of Limosilactobacillus reuteri. It holds 3 reactions and 2 genes.
The model file names no subsystems; reactions are grouped by the subsystem or pathway that their identifiers have in BiGG, VMH, KEGG or MetaCyc, so a group may be only a fragment of its pathway.

- H2O + NADP + 5-(2'-Formylethyl)-4,6-dihydroxypicolinate ⇌ NADPH + 2 H+ + 5-(2'-Carboxyethyl)-4,6-dihydroxypicolinate in the cytosol. rxn03366 (EC 1.2.1.-), encoded by 1598_._177_._peg_._1816.
- H2O + NAD + 5-(2'-Formylethyl)-4,6-dihydroxypicolinate ⇌ NADH + 2 H+ + 5-(2'-Carboxyethyl)-4,6-dihydroxypicolinate in the cytosol. rxn03365 (EC 1.2.1.-), encoded by 1598_._177_._peg_._1816.
- H2O + Indole-3-acetamide → NH3 + Indoleacetate in the cytosol. Indole-3-acetamide amidohydrolase (EC 3.5.1.4), encoded by 1598_._177_._peg_._503.